One subsystem of 2032625.0 (lanl/friendlyNets), a genome-scale metabolic model of Halomonas salipaludis: 3 reactions and 3 genes.
The model file names no subsystems; reactions are grouped by the subsystem or pathway that their identifiers have in BiGG, VMH, KEGG or MetaCyc, so a group may be only a fragment of its pathway.

1. UDP-N-acetylmuramate:L-alanine ligase (ADP-forming), EC 6.3.2.8
   ATP + L-Alanine + UDP-MurNAc => UDP-N-acetylmuramoyl-L-alanine + ADP + Phosphate + H+  (cytosol)
   Genes: WP_176475833.1

2. UDP-N-acetylmuramoyl-L-alanine:D-glutamate ligase(ADP-forming), EC 6.3.2.9
   D-Glutamate + ATP + UDP-N-acetylmuramoyl-L-alanine => ADP + Phosphate + H+ + UDP-N-acetylmuramoyl-L-alanyl-D-glutamate  (cytosol)
   Genes: WP_095622227.1

3. glutamate racemase, EC 5.1.1.3
   L-Glutamate <=> D-Glutamate  (cytosol)
   Genes: WP_095619699.1

Genes: WP_176475833.1, WP_095622227.1, WP_095619699.1

Subsystem: D-Glutamine and D-glutamate metabolism